Cardiolipin Biosynthesis CL(8:0/14:0/i-16:0/i-24:0) (SMP0309167)

Organism: Mus musculus
Category: Metabolite Pathway / Metabolic

Description:
Cardiolipin (CL) is an important component of the inner mitochondrial membrane where it constitutes about 20% of the total lipid composition. It is essential for the optimal function of numerous enzymes that are involved in mitochondrial energy metabolism (Wikipedia). Cardiolipin biosynthesis occurs mainly in the mitochondria, but there also exists an alternative synthesis route for CDP-diacylglycerol that takes place in the endoplasmic reticulum. This second route may supplement this pathway. All membrane-localized enzymes are coloured dark green in the image. First, dihydroxyacetone phosphate (or glycerone phosphate) from glycolysis is used by the cytosolic enzyme glycerol-3-phosphate dehydrogenase [NAD(+)] to synthesize sn-glycerol 3-phosphate. Second, the mitochondrial outer membrane enzyme glycerol-3-phosphate acyltransferase esterifies an acyl-group to the sn-1 position of sn-glycerol 3-phosphate to form 1-acyl-sn-glycerol 3-phosphate (lysophosphatidic acid or LPA). Third, the enzyme 1-acyl-sn-glycerol-3-phosphate acyltransferase converts LPA into phosphatidic acid (PA or 1,2-diacyl-sn-glycerol 3-phosphate) by esterifying an acyl-group to the sn-2 position of the glycerol backbone. PA is then transferred to the inner mitochondrial membrane to continue cardiolipin synthesis. Fourth, magnesium-dependent phosphatidate cytidylyltransferase catalyzes the conversion of PA into CDP-diacylglycerol. Fifth, CDP-diacylglycerol--glycerol-3-phosphate 3-phosphatidyltransferase synthesizes phosphatidylglycerophosphate (PGP). Sixth, phosphatidylglycerophosphatase and protein-tyrosine phosphatase dephosphorylates PGP to form phosphatidylglycerol (PG). Last, cardiolipin synthase catalyzes the synthesis of cardiolipin by transferring a phosphatidyl group from a second CDP-diacylglycerol to PG. It requires a divalent metal cation cofactor.

References:
PMID 3027100, PMID 3755721, PMID 3015943, PMID 1721057, PMID 16682971, PMID 16141072